Pathway: Metabolic pathways - Aneurinibacillus uraniidurans (part 2 of 4)
KEGG pathway aud01100
Organism: Aneurinibacillus uraniidurans (Prokaryotes > Bacteria > Bacilli > Aneurinibacillus)
Genes are placed on KEGG's reference pathway by orthology. The organism may not use every step.
Only part of this genome's gene assignments is listed here.

## Histidine degradation, histidine => N-formiminoglutamate => glutamate (module M00045, complete in this genome)
Step 5: N-Formyl-L-glutamate <=> L-Glutamate. Reaction R00525.
* Alternative to steps 4-5: N-Formimino-L-glutamate <=> L-Glutamate. N-Formimino-L-glutamate + H2O <=> L-Glutamate + Formamide (R02285, EC 3.5.3.8). Catalysed by formiminoglutamase: hutG (PO771_17960).

## Coenzyme A biosynthesis, pantothenate => CoA (module M00120, complete in this genome)
Step 1: Pantothenate <=> D-4'-Phosphopantothenate. Reaction R03018.
Step 2: D-4'-Phosphopantothenate <=> (R)-4'-Phosphopantothenoyl-L-cysteine. CTP + D-4'-Phosphopantothenate + L-Cysteine <=> CMP + Diphosphate + (R)-4'-Phosphopantothenoyl-L-cysteine (R04231, EC 6.3.2.5). Catalysed by phosphopantothenoylcysteine decarboxylase / phosphopantothenate---cysteine ligase: coaBC (PO771_06450).
Step 3: (R)-4'-Phosphopantothenoyl-L-cysteine <=> Pantetheine 4'-phosphate. (R)-4'-Phosphopantothenoyl-L-cysteine <=> Pantetheine 4'-phosphate + CO2 (R03269, EC 4.1.1.36). Catalysed by phosphopantothenoylcysteine decarboxylase / phosphopantothenate---cysteine ligase: coaBC.
Step 4: Pantetheine 4'-phosphate <=> Dephospho-CoA. ATP + Pantetheine 4'-phosphate <=> Diphosphate + Dephospho-CoA (R03035, EC 2.7.7.3). Catalysed by pantetheine-phosphate adenylyltransferase: coaD (PO771_06540).
Step 5: Dephospho-CoA <=> CoA. ATP + Dephospho-CoA <=> ADP + CoA (R00130, EC 2.7.1.24). Catalysed by dephospho-CoA kinase: coaE (PO771_15475).

## Thiamine salvage pathway, HMP/HET => TMP (module M00899, complete in this genome)
Step 1: 5-(2-Hydroxyethyl)-4-methylthiazole <=> 4-Methyl-5-(2-phosphooxyethyl)thiazole. ATP + 5-(2-Hydroxyethyl)-4-methylthiazole <=> ADP + 4-Methyl-5-(2-phosphooxyethyl)thiazole (R04448, EC 2.7.1.50). Catalysed by hydroxyethylthiazole kinase: thiM (PO771_08295).
Step 2: New starting compound: 4-Amino-5-hydroxymethyl-2-methylpyrimidine <=> 4-Amino-2-methyl-5-(phosphooxymethyl)pyrimidine. ATP + 4-Amino-5-hydroxymethyl-2-methylpyrimidine <=> ADP + 4-Amino-2-methyl-5-(phosphooxymethyl)pyrimidine (R03471, EC 2.7.1.49). Catalysed by hydroxymethylpyrimidine/phosphomethylpyrimidine kinase: thiD (PO771_05445).
Step 3: 4-Amino-2-methyl-5-(phosphooxymethyl)pyrimidine <=> 4-Amino-5-hydroxymethyl-2-methylpyrimidine diphosphate. ATP + 4-Amino-2-methyl-5-(phosphooxymethyl)pyrimidine <=> ADP + 4-Amino-5-hydroxymethyl-2-methylpyrimidine diphosphate (R04509, EC 2.7.4.7). Catalysed by hydroxymethylpyrimidine/phosphomethylpyrimidine kinase: thiD.
Step 4: 4-Amino-5-hydroxymethyl-2-methylpyrimidine diphosphate + 4-Methyl-5-(2-phosphooxyethyl)thiazole <=> Thiamin monophosphate. 4-Amino-5-hydroxymethyl-2-methylpyrimidine diphosphate + 4-Methyl-5-(2-phosphooxyethyl)thiazole <=> Diphosphate + Thiamin monophosphate (R03223, EC 2.5.1.3). Catalysed by thiamine-phosphate pyrophosphorylase: thiE (PO771_08300).

## Adenine ribonucleotide biosynthesis, IMP => ADP,ATP (module M00049, complete in this genome)
Step 1: IMP <=> N6-(1,2-Dicarboxyethyl)-AMP. GTP + IMP + L-Aspartate <=> GDP + Orthophosphate + N6-(1,2-Dicarboxyethyl)-AMP (R01135, EC 6.3.4.4). Catalysed by adenylosuccinate synthase: PO771_00175.
Step 2: N6-(1,2-Dicarboxyethyl)-AMP <=> AMP. N6-(1,2-Dicarboxyethyl)-AMP <=> Fumarate + AMP (R01083, EC 4.3.2.2). Catalysed by adenylosuccinate lyase: purB.
Step 3: AMP => ADP. Reaction R00127 or R00333.
Step 4: ADP <=> ATP. ATP + NDP <=> ADP + Nucleoside triphosphate (R00331, EC 2.7.4.6). Catalysed by nucleoside-diphosphate kinase: ndk.

## Pentose phosphate pathway, non-oxidative phase, fructose-6P => ribose-5P (module M00007, complete in this genome)
Step 1: D-Fructose 6-phosphate + D-Glyceraldehyde 3-phosphate <=> D-Erythrose 4-phosphate + D-Xylulose 5-phosphate. Reaction R01067.
Step 2: D-Erythrose 4-phosphate + D-Fructose 6-phosphate <=> Sedoheptulose 7-phosphate + D-Glyceraldehyde 3-phosphate. Sedoheptulose 7-phosphate + D-Glyceraldehyde 3-phosphate <=> D-Erythrose 4-phosphate + D-Fructose 6-phosphate (R08575, EC 2.2.1.2). Catalysed by transaldolase: fsa (PO771_00990).
Step 3: Sedoheptulose 7-phosphate + D-Glyceraldehyde 3-phosphate <=> D-Ribose 5-phosphate + D-Xylulose 5-phosphate. Reaction R01641.
Step 4: D-Xylulose 5-phosphate <=> D-Ribulose 5-phosphate. D-Ribulose 5-phosphate <=> D-Xylulose 5-phosphate (R01529, EC 5.1.3.1). Catalysed by ribulose-phosphate 3-epimerase: rpe (PO771_06495).
Step 5: D-Ribulose 5-phosphate <=> D-Ribose 5-phosphate. D-Ribose 5-phosphate <=> D-Ribulose 5-phosphate (R01056, EC 5.3.1.6). Catalysed by ribose 5-phosphate isomerase B: rpiB (PO771_01070).

## Leucine biosynthesis, 2-oxoisovalerate => 2-oxoisocaproate (module M00432, complete in this genome)
Step 1: 3-Methyl-2-oxobutanoic acid + Acetyl-CoA <=> alpha-Isopropylmalate. Reaction R01213.
Step 2: alpha-Isopropylmalate => (2R,3S)-3-Isopropylmalate. alpha-Isopropylmalate <=> 2-Isopropylmaleate + H2O (R03968, EC 4.2.1.33). Catalysed by 3-isopropylmalate/(R)-2-methylmalate dehydratase large subunit: leuC (PO771_08405); 3-isopropylmalate/(R)-2-methylmalate dehydratase small subunit: leuD (PO771_08400). Then: (2R,3S)-3-Isopropylmalate <=> 2-Isopropylmaleate + H2O (R04001, EC 4.2.1.33). Catalysed by 3-isopropylmalate/(R)-2-methylmalate dehydratase large subunit: leuC; 3-isopropylmalate/(R)-2-methylmalate dehydratase small subunit: leuD.
Step 3: (2R,3S)-3-Isopropylmalate <=> 4-Methyl-2-oxopentanoate. (2R,3S)-3-Isopropylmalate + NAD+ <=> (2S)-2-Isopropyl-3-oxosuccinate + NADH + H+ (R04426, EC 1.1.1.85). Catalysed by 3-isopropylmalate dehydrogenase: leuB (PO771_03420). Then: 4-Methyl-2-oxopentanoate + CO2 <=> (2S)-2-Isopropyl-3-oxosuccinate (R01652). Non-enzymatic.

## Pyruvate oxidation, pyruvate => acetyl-CoA (module M00307, complete in this genome)
Step 1: Pyruvate + Thiamin diphosphate => 2-(alpha-Hydroxyethyl)thiamine diphosphate. Pyruvate + Thiamin diphosphate <=> 2-(alpha-Hydroxyethyl)thiamine diphosphate + CO2 (R00014, EC 1.2.4.1, 2.2.1.6). Catalysed by pyruvate dehydrogenase E1 component subunit alpha: pdhA (PO771_04620); pyruvate dehydrogenase E1 component subunit beta: PO771_04625; acetolactate synthase I/II/III large subunit: ilvB, PO771_04380; acetolactate synthase I/III small subunit: ilvN.
Step 2: 2-(alpha-Hydroxyethyl)thiamine diphosphate + Enzyme N6-(lipoyl)lysine <=> [Dihydrolipoyllysine-residue acetyltransferase] S-acetyldihydrolipoyllysine + Thiamin diphosphate (R03270, EC 1.2.4.1). Catalysed by pyruvate dehydrogenase E1 component subunit alpha: pdhA; pyruvate dehydrogenase E1 component subunit beta: PO771_04625.
Step 3: [Dihydrolipoyllysine-residue acetyltransferase] S-acetyldihydrolipoyllysine => Acetyl-CoA + Enzyme N6-(dihydrolipoyl)lysine. Acetyl-CoA + Enzyme N6-(dihydrolipoyl)lysine <=> CoA + [Dihydrolipoyllysine-residue acetyltransferase] S-acetyldihydrolipoyllysine (R02569, EC 2.3.1.12). Catalysed by pyruvate dehydrogenase E2 component (dihydrolipoyllysine-residue acetyltransferase): PO771_16645.
* Alternative to steps 1-3: Pyruvate <=> Acetyl-CoA. Pyruvate + CoA + NAD+ <=> Acetyl-CoA + CO2 + NADH + H+ (R00209, EC 1.2.1.104). Catalysed by pyruvate dehydrogenase E1 component subunit alpha: pdhA; pyruvate dehydrogenase E1 component subunit beta: PO771_04625; dihydrolipoyl dehydrogenase: lpdA; pyruvate dehydrogenase E2 component (dihydrolipoyllysine-residue acetyltransferase): PO771_16645. Alternatively: 2 Reduced ferredoxin + Acetyl-CoA + CO2 + 2 H+ <=> 2 Oxidized ferredoxin + Pyruvate + CoA (R01196, EC 1.2.7.11). Catalysed by 2-oxoglutarate/2-oxoacid ferredoxin oxidoreductase subunit beta: PO771_12230.
Step 4: Enzyme N6-(dihydrolipoyl)lysine <=> Enzyme N6-(lipoyl)lysine. Reaction R07618 (lpdA), as in step 3 of module M00011.

## dTDP-L-Rha biosynthesis, Glc-1P => dTDP-L-Rha (module M00793, complete in this genome)
Step 1: D-Glucose 1-phosphate <=> dTDP-glucose. dTTP + D-Glucose 1-phosphate <=> Diphosphate + dTDP-glucose (R02328, EC 2.7.7.24). Catalysed by glucose-1-phosphate thymidylyltransferase: rfbA (PO771_01330).
Step 2: dTDP-glucose <=> dTDP-4-oxo-6-deoxy-D-glucose. dTDP-glucose <=> dTDP-4-oxo-6-deoxy-D-glucose + H2O (R06513, EC 4.2.1.46). Catalysed by dTDP-glucose 4,6-dehydratase: rfbB (PO771_01340).
Step 3: dTDP-4-oxo-6-deoxy-D-glucose <=> dTDP-4-dehydro-beta-L-rhamnose (R06514, EC 5.1.3.13). Catalysed by dTDP-4-dehydrorhamnose 3,5-epimerase: rfbC (PO771_01335).
Step 4: dTDP-4-dehydro-beta-L-rhamnose <=> dTDP-L-rhamnose. Reaction R02777.

## Cysteine biosynthesis, serine => cysteine (module M00021, complete in this genome)
Step 1: L-Serine <=> O-Acetyl-L-serine. L-Serine + Acetyl-CoA <=> O-Acetyl-L-serine + CoA (R00586, EC 2.3.1.30). Catalysed by serine O-acetyltransferase: cysE (PO771_18740).
Step 2: O-Acetyl-L-serine + Hydrogen sulfide <=> L-Cysteine. O-Acetyl-L-serine + Hydrogen sulfide <=> L-Cysteine + Acetate (R00897, EC 2.5.1.47). Catalysed by cysteine synthase: cysK (PO771_18890).

## Proline biosynthesis, glutamate => proline (module M00015, complete in this genome)
Step 1: L-Glutamate <=> L-Glutamyl 5-phosphate. ATP + L-Glutamate <=> ADP + L-Glutamyl 5-phosphate (R00239, EC 2.7.2.11). Catalysed by glutamate 5-kinase: proB (PO771_02565).
Step 2: L-Glutamyl 5-phosphate <=> L-Glutamate 5-semialdehyde. Reaction R03313.
Step 3: L-Glutamate 5-semialdehyde <=> (S)-1-Pyrroline-5-carboxylate. L-Glutamate 5-semialdehyde <=> (S)-1-Pyrroline-5-carboxylate + H2O (R03314). Non-enzymatic.
Step 4: (S)-1-Pyrroline-5-carboxylate <=> L-Proline. L-Proline + NADP+ <=> (S)-1-Pyrroline-5-carboxylate + NADPH + H+ (R01251, EC 1.5.1.2). Catalysed by pyrroline-5-carboxylate reductase: proC (PO771_02555).

## Phosphatidylethanolamine (PE) biosynthesis, PA => PS => PE (module M00093, complete in this genome)
Step 1: Phosphatidate <=> CDP-diacylglycerol. Reaction R01799.
Step 2: CDP-diacylglycerol <=> Phosphatidylserine. CDP-diacylglycerol + L-Serine <=> CMP + Phosphatidylserine (R01800, EC 2.7.8.8). Catalysed by CDP-diacylglycerol---serine O-phosphatidyltransferase: pssA (PO771_16525), pssA (PO771_18770).
Step 3: Phosphatidylserine <=> Phosphatidylethanolamine. Phosphatidylserine <=> Phosphatidylethanolamine + CO2 (R02055, EC 4.1.1.65). Catalysed by phosphatidylserine decarboxylase: asd (PO771_15315).

## Reductive citrate cycle (Arnon-Buchanan cycle) (module M00173, partly present)
Step 1: Acetyl-CoA <=> Pyruvate. Reaction R01196 (PO771_12230), as in the alternative to steps 1-3 of module M00307.
Step 2: Pyruvate <=> Phosphoenolpyruvate. ATP + Pyruvate + Orthophosphate <=> AMP + Phosphoenolpyruvate + Diphosphate (R00206, EC 2.7.9.1). Catalysed by pyruvate, orthophosphate dikinase: ppdK (PO771_12360).
Step 3: Phosphoenolpyruvate <=> Oxaloacetate. Reaction R00345.
* Alternative to steps 2-3: Pyruvate <=> Oxaloacetate. ATP + Pyruvate + HCO3- <=> ADP + Orthophosphate + Oxaloacetate (R00344, EC 6.4.1.1). Catalysed by pyruvate carboxylase: pyc (PO771_14065).
Step 4: Oxaloacetate <=> (S)-Malate. Reaction R00342 (mdh), as in step 7 of module M00011.
Step 5: (S)-Malate <=> Fumarate. Reaction R01082 (PO771_05495, fumC), as in step 6 of module M00011.
Step 6: Fumarate <=> Succinate. Reaction R02164 (sdhA, sdhB), as in step 5 of module M00011.
Step 7: Succinate <=> Succinyl-CoA. Reaction R00405 (sucD, sucC), as in step 4 of module M00011.
Step 8: Succinyl-CoA <=> 2-Oxoglutarate. Reaction R01197 (PO771_12230), as in the alternative to steps 1-2 of module M00011.
Step 9: 2-Oxoglutarate <=> Isocitrate. Reaction R00267 (icd), as in step 3 of module M00010.
Step 10: Isocitrate <=> cis-Aconitate. Reaction R01900 (acnA), as in step 2 of module M00010.
Step 11: cis-Aconitate <=> Citrate. Reaction R01325 (acnA), as in step 2 of module M00010.
Step 12: Citrate <=> (3S)-Citryl-CoA. Reaction R01322.
Step 13: (3S)-Citryl-CoA <=> Oxaloacetate + Acetyl-CoA. Reaction R00354.

## Cobalamin biosynthesis, cobyrinate a,c-diamide => cobalamin (module M00122, partly present)
Step 1: Cob(II)yrinate a,c diamide <=> Adenosyl cobyrinate a,c diamide. 2 ATP + 2 Cob(II)yrinate a,c diamide + [Reduced NADPH---hemoprotein reductase] <=> 2 Triphosphate + 2 Adenosyl cobyrinate a,c diamide + [Oxidized NADPH---hemoprotein reductase] (R12184, EC 2.5.1.17). Catalysed by cob(I)alamin adenosyltransferase: cobO (PO771_02415).
Step 2: Adenosyl cobyrinate a,c diamide <=> Adenosyl cobyrinate hexaamide. Reaction R05225.
Step 3: Adenosyl cobyrinate hexaamide <=> Adenosyl cobinamide. ATP + Adenosyl cobyrinate hexaamide + (R)-1-Aminopropan-2-ol <=> ADP + Orthophosphate + Adenosyl cobinamide (R07302, EC 6.3.1.10). Catalysed by adenosylcobinamide-phosphate synthase: cbiB (PO771_02450).
Step 4: Adenosyl cobinamide <=> Adenosyl cobinamide phosphate. Adenosyl cobinamide + ATP <=> Adenosyl cobinamide phosphate + ADP (R05221, EC 2.7.1.156). Catalysed by adenosylcobinamide kinase / adenosylcobinamide-phosphate guanylyltransferase: cobU (PO771_02425). Alternatively: Adenosyl cobinamide + GTP <=> Adenosyl cobinamide phosphate + GDP (R06558, EC 2.7.1.156). Catalysed by adenosylcobinamide kinase / adenosylcobinamide-phosphate guanylyltransferase: cobU.
* Alternative to steps 3-4: Adenosyl cobyrinate hexaamide <=> Adenosyl cobinamide phosphate. Adenosyl cobyrinate hexaamide + D-1-Aminopropan-2-ol O-phosphate + ATP <=> Adenosyl cobinamide phosphate + ADP + Orthophosphate (R06529, EC 6.3.1.10). Catalysed by adenosylcobinamide-phosphate synthase: cbiB.
Step 5: Adenosyl cobinamide phosphate <=> Adenosine-GDP-cobinamide. Adenosyl cobinamide phosphate + GTP <=> Adenosine-GDP-cobinamide + Diphosphate (R05222, EC 2.7.7.62). Catalysed by adenosylcobinamide kinase / adenosylcobinamide-phosphate guanylyltransferase: cobU.
Step 6: New starting compound: Dimethylbenzimidazole <=> N1-(5-Phospho-alpha-D-ribosyl)-5,6-dimethylbenzimidazole. Nicotinate D-ribonucleotide + Dimethylbenzimidazole <=> Nicotinate + N1-(5-Phospho-alpha-D-ribosyl)-5,6-dimethylbenzimidazole + H+ (R04148, EC 2.4.2.21). Catalysed by nicotinate-nucleotide--dimethylbenzimidazole phosphoribosyltransferase: cobT (PO771_02390).
Step 7: N1-(5-Phospho-alpha-D-ribosyl)-5,6-dimethylbenzimidazole <=> alpha-Ribazole. Reaction R04594.
Step 8: Adenosine-GDP-cobinamide + alpha-Ribazole <=> Cobamide coenzyme. Cobamide coenzyme + GMP <=> Adenosine-GDP-cobinamide + alpha-Ribazole (R05223, EC 2.7.8.26). Catalysed by adenosylcobinamide-GDP ribazoletransferase: cobS (PO771_02430).

## Heme biosynthesis, plants and bacteria, glutamate => heme (module M00121, partly present)
Step 1: L-Glutamate <=> L-Glutamyl-tRNA(Glu). tRNA(Glu) + L-Glutamate + ATP <=> L-Glutamyl-tRNA(Glu) + Diphosphate + AMP (R05578, EC 6.1.1.24). Catalysed by nondiscriminating glutamyl-tRNA synthetase: gltX (PO771_18745).
Step 2: L-Glutamyl-tRNA(Glu) <=> (S)-4-Amino-5-oxopentanoate. L-Glutamyl-tRNA(Glu) + NADPH + H+ <=> (S)-4-Amino-5-oxopentanoate + tRNA(Glu) + NADP+ (R04109, EC 1.2.1.70). Catalysed by glutamyl-tRNA reductase: hemA (PO771_03775).
Step 3: (S)-4-Amino-5-oxopentanoate <=> 5-Aminolevulinate. Reaction R02272.
Step 4: 5-Aminolevulinate <=> Porphobilinogen. 2 5-Aminolevulinate <=> Porphobilinogen + 2 H2O (R00036, EC 4.2.1.24). Catalysed by porphobilinogen synthase: hemB (PO771_03795).
Step 5: Porphobilinogen <=> Hydroxymethylbilane. 4 Porphobilinogen + H2O <=> Hydroxymethylbilane + 4 Ammonia (R00084, EC 2.5.1.61). Catalysed by hydroxymethylbilane synthase: hemC (PO771_03785).
Step 6: Hydroxymethylbilane <=> Uroporphyrinogen III. Reaction R03165.
Step 7: Uroporphyrinogen III <=> Coproporphyrinogen III. Uroporphyrinogen III <=> Coproporphyrinogen III + 4 CO2 (R03197, EC 4.1.1.37). Catalysed by uroporphyrinogen decarboxylase: hemE (PO771_04550).
Step 8: Coproporphyrinogen III <=> Protoporphyrinogen IX. Reaction R03220 or R06895.
Step 9: Protoporphyrinogen IX <=> Protoporphyrin. Protoporphyrinogen IX + 3 Oxygen <=> Protoporphyrin + 3 Hydrogen peroxide (R03222, EC 1.3.3.4). Catalysed by protoporphyrinogen/coproporphyrinogen III oxidase: hemY (PO771_04540).
Step 10: Protoporphyrin <=> Heme. Protoporphyrin + Fe2+ <=> Heme + 2 H+ (R00310, EC 4.98.1.1). Catalysed by protoporphyrin/coproporphyrin ferrochelatase: hemH (PO771_04545).

## Thiamine biosynthesis, prokaryotes, AIR (+ DXP/glycine) => TMP/TPP (module M00895, partly present)
Step 1: Sulfur-carrier protein <=> Adenylyl-[sulfur-carrier protein]. Reaction R07459.
Step 2: Adenylyl-[sulfur-carrier protein] <=> Thiocarboxy-[sulfur-carrier protein]. [Enzyme]-S-sulfanylcysteine + Adenylyl-[sulfur-carrier protein] + Reduced acceptor <=> AMP + Thiocarboxy-[sulfur-carrier protein] + [Enzyme]-cysteine + Acceptor (R07461, EC 2.8.1.4). Catalysed by tRNA uracil 4-sulfurtransferase: thiI (PO771_14210).
Step 3: New starting compound: Glycine <=> Iminoglycine. Glycine + Oxygen <=> Iminoglycine + Hydrogen peroxide (R07463, EC 1.4.3.19). Catalysed by glycine oxidase: thiO (PO771_14980).
Step 4: 1-Deoxy-D-xylulose 5-phosphate + Iminoglycine + Thiocarboxy-[sulfur-carrier protein] <=> 2-[(2R,5Z)-2-Carboxy-4-methylthiazol-5(2H)-ylidene]ethyl phosphate. 1-Deoxy-D-xylulose 5-phosphate + Iminoglycine + Thiocarboxy-[sulfur-carrier protein] <=> 2-[(2R,5Z)-2-Carboxy-4-methylthiazol-5(2H)-ylidene]ethyl phosphate + Sulfur-carrier protein + 2 H2O (R10247, EC 2.8.1.10). Catalysed by thiazole synthase: PO771_14990.
Step 5: 2-[(2R,5Z)-2-Carboxy-4-methylthiazol-5(2H)-ylidene]ethyl phosphate <=> 2-(2-Carboxy-4-methylthiazol-5-yl)ethyl phosphate. Reaction R09977.
Step 6: New starting compound: Aminoimidazole ribotide <=> 4-Amino-2-methyl-5-(phosphooxymethyl)pyrimidine. Aminoimidazole ribotide + S-Adenosyl-L-methionine <=> 4-Amino-2-methyl-5-(phosphooxymethyl)pyrimidine + 5'-Deoxyadenosine + L-Methionine + Formate + CO (R03472, EC 4.1.99.17). Catalysed by phosphomethylpyrimidine synthase: thiC (PO771_15260).
Step 7: 4-Amino-2-methyl-5-(phosphooxymethyl)pyrimidine <=> 4-Amino-5-hydroxymethyl-2-methylpyrimidine diphosphate. Reaction R04509 (thiD), as in step 3 of module M00899.
Step 8: 4-Amino-5-hydroxymethyl-2-methylpyrimidine diphosphate + 2-(2-Carboxy-4-methylthiazol-5-yl)ethyl phosphate <=> Thiamin monophosphate. 4-Amino-5-hydroxymethyl-2-methylpyrimidine diphosphate + 2-(2-Carboxy-4-methylthiazol-5-yl)ethyl phosphate <=> Thiamin monophosphate + Diphosphate + CO2 (R10712, EC 2.5.1.3). Catalysed by thiamine-phosphate pyrophosphorylase: thiE.
Step 9: Thiamin monophosphate <=> Thiamin diphosphate. ATP + Thiamin monophosphate <=> ADP + Thiamin diphosphate (R00617, EC 2.7.4.16). Catalysed by thiamine-monophosphate kinase: thiL (PO771_17200).

## C5 isoprenoid biosynthesis, non-mevalonate pathway (module M00096, partly present)
Step 1: D-Glyceraldehyde 3-phosphate + Pyruvate <=> 1-Deoxy-D-xylulose 5-phosphate. Pyruvate + D-Glyceraldehyde 3-phosphate <=> 1-Deoxy-D-xylulose 5-phosphate + CO2 (R05636, EC 2.2.1.7). Catalysed by 1-deoxy-D-xylulose-5-phosphate synthase: dxs (PO771_05955).
Step 2: 1-Deoxy-D-xylulose 5-phosphate <=> 2-C-Methyl-D-erythritol 4-phosphate. Reaction R05688.
Step 3: 2-C-Methyl-D-erythritol 4-phosphate <=> 4-(Cytidine 5'-diphospho)-2-C-methyl-D-erythritol. 2-C-Methyl-D-erythritol 4-phosphate + CTP <=> 4-(Cytidine 5'-diphospho)-2-C-methyl-D-erythritol + Diphosphate (R05633, EC 2.7.7.60). Catalysed by 2-C-methyl-D-erythritol 4-phosphate cytidylyltransferase: ispD (PO771_18755).
Step 4: 4-(Cytidine 5'-diphospho)-2-C-methyl-D-erythritol <=> 2-Phospho-4-(cytidine 5'-diphospho)-2-C-methyl-D-erythritol. 4-(Cytidine 5'-diphospho)-2-C-methyl-D-erythritol + ATP <=> 2-Phospho-4-(cytidine 5'-diphospho)-2-C-methyl-D-erythritol + ADP (R05634, EC 2.7.1.148). Catalysed by 4-diphosphocytidyl-2-C-methyl-D-erythritol kinase: ispE (PO771_19020).
Step 5: 2-Phospho-4-(cytidine 5'-diphospho)-2-C-methyl-D-erythritol <=> 2-C-Methyl-D-erythritol 2,4-cyclodiphosphate. 2-Phospho-4-(cytidine 5'-diphospho)-2-C-methyl-D-erythritol <=> 2-C-Methyl-D-erythritol 2,4-cyclodiphosphate + CMP (R05637, EC 4.6.1.12). Catalysed by 2-C-methyl-D-erythritol 2,4-cyclodiphosphate synthase: ispF (PO771_18750).
Step 6: 2-C-Methyl-D-erythritol 2,4-cyclodiphosphate <=> 1-Hydroxy-2-methyl-2-butenyl 4-diphosphate. 2-C-Methyl-D-erythritol 2,4-cyclodiphosphate + 2 Reduced ferredoxin <=> 1-Hydroxy-2-methyl-2-butenyl 4-diphosphate + H2O + 2 Oxidized ferredoxin (R08689, EC 1.17.7.1). Catalysed by (E)-4-hydroxy-3-methylbut-2-enyl-diphosphate synthase: ispG (PO771_09310). Alternatively: 1-Hydroxy-2-methyl-2-butenyl 4-diphosphate + H2O + Oxidized flavodoxin <=> 2-C-Methyl-D-erythritol 2,4-cyclodiphosphate + Reduced flavodoxin (R10859, EC 1.17.7.3). Catalysed by (E)-4-hydroxy-3-methylbut-2-enyl-diphosphate synthase: ispG.
Step 7: 1-Hydroxy-2-methyl-2-butenyl 4-diphosphate <=> Isopentenyl diphosphate. Reaction R05884.
Step 8: Isopentenyl diphosphate <=> Dimethylallyl diphosphate. Reaction R01123.

## Pimeloyl-ACP biosynthesis, BioC-BioH pathway, malonyl-ACP => pimeloyl-ACP (module M00572, partly present)
Step 1: Malonyl-[acyl-carrier protein] <=> Malonyl-[acp] methyl ester. Reaction R09543.
Step 2: Malonyl-[acp] methyl ester <=> 3-Ketoglutaryl-[acp] methyl ester. Malonyl-[acp] methyl ester + Malonyl-[acyl-carrier protein] <=> 3-Ketoglutaryl-[acp] methyl ester + CO2 + Acyl-carrier protein (R10115, EC 2.3.1.179). Catalysed by 3-oxoacyl-[acyl-carrier-protein] synthase II: fabF (PO771_06605), fabF (PO771_18130).
Step 3: 3-Ketoglutaryl-[acp] methyl ester <=> 3-Hydroxyglutaryl-[acp] methyl ester. 3-Ketoglutaryl-[acp] methyl ester + NADPH + H+ <=> 3-Hydroxyglutaryl-[acp] methyl ester + NADP+ (R10116, EC 1.1.1.100). Catalysed by 3-oxoacyl-[acyl-carrier protein] reductase: PO771_15155.
Step 4: 3-Hydroxyglutaryl-[acp] methyl ester <=> Enoylglutaryl-[acp] methyl ester. Reaction R10117.
Step 5: Enoylglutaryl-[acp] methyl ester <=> Glutaryl-[acp] methyl ester. Enoylglutaryl-[acp] methyl ester + NADPH + H+ <=> Glutaryl-[acp] methyl ester + NADP+ (R10118, EC 1.3.1.10). Catalysed by enoyl-[acyl-carrier protein] reductase I: fabI (PO771_05995).
Step 6: Glutaryl-[acp] methyl ester <=> 3-Ketopimeloyl-[acp] methyl ester. Glutaryl-[acp] methyl ester + Malonyl-[acyl-carrier protein] <=> 3-Ketopimeloyl-[acp] methyl ester + CO2 + Acyl-carrier protein (R10119, EC 2.3.1.179). Catalysed by 3-oxoacyl-[acyl-carrier-protein] synthase II: fabF.
Step 7: 3-Ketopimeloyl-[acp] methyl ester <=> 3-Hydroxypimeloyl-[acp] methyl ester. 3-Ketopimeloyl-[acp] methyl ester + NADPH + H+ <=> 3-Hydroxypimeloyl-[acp] methyl ester + NADP+ (R10120, EC 1.1.1.100). Catalysed by 3-oxoacyl-[acyl-carrier protein] reductase: PO771_15155.
Step 8: 3-Hydroxypimeloyl-[acp] methyl ester <=> Enoylpimeloyl-[acp] methyl ester. Reaction R10121.
Step 9: Enoylpimeloyl-[acp] methyl ester <=> Pimeloyl-[acyl-carrier protein] methyl ester. Enoylpimeloyl-[acp] methyl ester + NADPH + H+ <=> Pimeloyl-[acyl-carrier protein] methyl ester + NADP+ (R10122, EC 1.3.1.10). Catalysed by enoyl-[acyl-carrier protein] reductase I: fabI.
Step 10: Pimeloyl-[acyl-carrier protein] methyl ester <=> Pimeloyl-[acyl-carrier protein]. Reaction R09725.

## Heme biosynthesis, bacteria, glutamyl-tRNA => coproporphyrin III => heme (module M00926, partly present)
Step 1: L-Glutamyl-tRNA(Glu) <=> (S)-4-Amino-5-oxopentanoate. Reaction R04109 (hemA), as in step 2 of module M00121.
Step 2: (S)-4-Amino-5-oxopentanoate <=> 5-Aminolevulinate. Reaction R02272.
Step 3: 5-Aminolevulinate <=> Porphobilinogen. Reaction R00036 (hemB), as in step 4 of module M00121.
Step 4: Porphobilinogen <=> Hydroxymethylbilane. Reaction R00084 (hemC), as in step 5 of module M00121.
Step 5: Hydroxymethylbilane <=> Uroporphyrinogen III. Reaction R03165.
Step 6: Uroporphyrinogen III <=> Coproporphyrinogen III. Reaction R03197 (hemE), as in step 7 of module M00121.
Step 7: Coproporphyrinogen III <=> Coproporphyrin III. Coproporphyrinogen III + 3 Oxygen <=> Coproporphyrin III + 3 Hydrogen peroxide (R04178, EC 1.3.3.15). Catalysed by protoporphyrinogen/coproporphyrinogen III oxidase: hemY.
Step 8: Coproporphyrin III <=> Fe-coproporphyrin III. Fe-coproporphyrin III + 2 H+ <=> Coproporphyrin III + Fe2+ (R11329, EC 4.99.1.9). Catalysed by protoporphyrin/coproporphyrin ferrochelatase: hemH.
Step 9: Fe-coproporphyrin III <=> Heme. Reaction R11522.

## Methylcitrate cycle (module M00982, partly present)
Step 1: Oxaloacetate + Propanoyl-CoA <=> 2-Methylcitrate. 2-Methylcitrate + CoA <=> Propanoyl-CoA + Oxaloacetate + H2O (R00931, EC 2.3.3.5). Catalysed by 2-methylcitrate synthase: citZ.
Step 2: 2-Methylcitrate <=> 2-Methyl-trans-aconitate. Reaction R11263.
Step 3: 2-Methyl-trans-aconitate <=> (Z)-But-2-ene-1,2,3-tricarboxylate. Reaction R11264.
Step 4: (Z)-But-2-ene-1,2,3-tricarboxylate <=> (2S,3R)-3-Hydroxybutane-1,2,3-tricarboxylate. (2S,3R)-3-Hydroxybutane-1,2,3-tricarboxylate <=> (Z)-But-2-ene-1,2,3-tricarboxylate + H2O (R04425, EC 4.2.1.99). Catalysed by aconitate hydratase A / 2-methylisocitrate dehydratase: acnA.
Step 5: (2S,3R)-3-Hydroxybutane-1,2,3-tricarboxylate <=> Succinate. Reaction R00409.
Step 6: Succinate <=> Fumarate. Reaction R02164 (sdhA, sdhB), as in step 5 of module M00011.
Step 7: Fumarate <=> (S)-Malate. Reaction R01082 (PO771_05495, fumC), as in step 6 of module M00011.
Step 8: (S)-Malate <=> Oxaloacetate. Reaction R00342 (mdh), as in step 7 of module M00011.

## Guanine ribonucleotide biosynthesis, IMP => GDP,GTP (module M00050, partly present)
Step 1: IMP <=> Xanthosine 5'-phosphate. IMP + NAD+ + H2O <=> Xanthosine 5'-phosphate + NADH + H+ (R01130, EC 1.1.1.205). Catalysed by IMP dehydrogenase: guaB (PO771_19380).
Step 2: Xanthosine 5'-phosphate <=> GMP. ATP + Xanthosine 5'-phosphate + Ammonia <=> AMP + Diphosphate + GMP (R01230, EC 6.3.5.2). Catalysed by GMP synthase (glutamine-hydrolysing): guaA (PO771_17140). Alternatively: ATP + Xanthosine 5'-phosphate + L-Glutamine + H2O <=> AMP + Diphosphate + GMP + L-Glutamate (R01231, EC 6.3.5.2). Catalysed by GMP synthase (glutamine-hydrolysing): guaA.
Step 3: GMP <=> GDP. Reaction R00332.
Step 4: GDP <=> GTP. ATP + GDP <=> ADP + GTP (R00330, EC 2.7.4.6). Catalysed by nucleoside-diphosphate kinase: ndk.

## Deoxyribonucleotide biosynthesis, ADP/GDP/CDP/UDP => dATP/dGTP/dCTP/dUTP (module M00053, partly present)
Step 1: ADP <=> dADP. Reaction R02017.
Step 2: dADP <=> dATP. ATP + dADP <=> ADP + dATP (R01137, EC 2.7.4.6). Catalysed by nucleoside-diphosphate kinase: ndk.
Step 3: New starting compound: GDP <=> dGDP. Reaction R02019.
Step 4: dGDP <=> dGTP. ATP + dGDP <=> ADP + dGTP (R01857, EC 2.7.4.6). Catalysed by nucleoside-diphosphate kinase: ndk.
Step 5: New starting compound: CDP <=> dCDP. Reaction R02024.
Step 6: dCDP <=> dCTP. ATP + dCDP <=> ADP + dCTP (R02326, EC 2.7.4.6). Catalysed by nucleoside-diphosphate kinase: ndk.
Step 7: New starting compound: UDP <=> dUDP. Reaction R02018.
Step 8: dUDP <=> dUTP. Reaction R02331 (ndk), as in step 2 of module M00938.

## Threonine biosynthesis, aspartate => homoserine => threonine (module M00018, partly present)
Step 1: L-Aspartate <=> 4-Phospho-L-aspartate. Reaction R00480 (PO771_03645), as in step 1 of module M00525.
Step 2: 4-Phospho-L-aspartate <=> L-Aspartate 4-semialdehyde. Reaction R02291 (PO771_07110), as in step 2 of module M00525.
Step 3: L-Aspartate 4-semialdehyde <=> L-Homoserine. Reaction R01773 or R01775.
Step 4: L-Homoserine <=> O-Phospho-L-homoserine. ATP + L-Homoserine <=> ADP + O-Phospho-L-homoserine (R01771, EC 2.7.1.39). Catalysed by homoserine kinase: thrB (PO771_04035).
Step 5: O-Phospho-L-homoserine <=> L-Threonine. O-Phospho-L-homoserine + H2O <=> L-Threonine + Orthophosphate (R01466, EC 4.2.3.1). Catalysed by threonine synthase: thrC (PO771_04030).

## Glycine cleavage system (module M00621, partly present)
Step 1: Glycine + Lipoylprotein <=> [Protein]-S8-aminomethyldihydrolipoyllysine + CO2 (R03425, EC 1.4.4.2). Catalysed by glycine cleavage system P protein (glycine dehydrogenase) subunit 1: gcvPA (PO771_05680).
Step 2: [Protein]-S8-aminomethyldihydrolipoyllysine + Tetrahydrofolate <=> Dihydrolipoylprotein + 5,10-Methylenetetrahydrofolate + Ammonia (R04125, EC 2.1.2.10). Catalysed by glycine cleavage system T protein (aminomethyltransferase): gcvT (PO771_05675).
Step 3: Dihydrolipoylprotein <=> Lipoylprotein. Dihydrolipoylprotein + NAD+ <=> Lipoylprotein + NADH + H+ (R03815, EC 1.8.1.4). Catalysed by dihydrolipoyl dehydrogenase: lpdA.
Step 4: From the substrate of step 2: Glycine + Tetrahydrofolate <=> Ammonia + 5,10-Methylenetetrahydrofolate. Glycine + Tetrahydrofolate + NAD+ <=> 5,10-Methylenetetrahydrofolate + Ammonia + CO2 + NADH + H+ (R01221, EC 1.4.1.27). Catalysed by glycine cleavage system P protein (glycine dehydrogenase) subunit 1: gcvPA; dihydrolipoyl dehydrogenase: lpdA; glycine cleavage system T protein (aminomethyltransferase): gcvT; glycine cleavage system H protein: gcvH (PO771_02805).

## Adenine ribonucleotide degradation, AMP => Urate (module M00958, partly present)
Step 1: AMP <=> IMP. Reaction R00181.
Step 2: IMP <=> Inosine. IMP + H2O <=> Inosine + Orthophosphate (R01126, EC 3.1.3.5). Catalysed by 5'/3'-nucleotidase: surE (PO771_13665).
Step 3: From the substrate of step 1: AMP <=> Adenosine. AMP + H2O <=> Adenosine + Orthophosphate (R00183, EC 3.1.3.5). Catalysed by 5'/3'-nucleotidase: surE.
Step 4: Adenosine <=> Inosine. Adenosine + H2O <=> Inosine + Ammonia (R01560, EC 3.5.4.4). Catalysed by purine-nucleoside/S-methyl-5'-thioadenosine phosphorylase / adenosine deaminase: pgeF.
Step 5: Inosine <=> Hypoxanthine. Inosine + Orthophosphate <=> Hypoxanthine + alpha-D-Ribose 1-phosphate (R01863, EC 2.4.2.1). Catalysed by purine-nucleoside/S-methyl-5'-thioadenosine phosphorylase / adenosine deaminase: pgeF.
Step 6: Hypoxanthine <=> Xanthine. Reaction R01768 or R01769.
Step 7: Xanthine <=> Urate. Reaction R02103 or R02107.

## Menaquinone biosynthesis, futalosine pathway (module M00930, partly present)
Step 1: Chorismate <=> 3-[(1-Carboxyvinyl)oxy]benzoate. Reaction R10666.
Step 2: 3-[(1-Carboxyvinyl)oxy]benzoate <=> 6-Amino-6-deoxyfutalosine. S-Adenosyl-L-methionine + 3-[(1-Carboxyvinyl)oxy]benzoate + H2O <=> 6-Amino-6-deoxyfutalosine + L-Methionine + HCO3- (R10667, EC 2.5.1.120). Catalysed by aminodeoxyfutalosine synthase: mqnE (PO771_03300).
Step 3: 6-Amino-6-deoxyfutalosine <=> Futalosine. Reaction R10695.
Step 4: Futalosine <=> Dehypoxanthine futalosine. Futalosine + H2O <=> Dehypoxanthine futalosine + Hypoxanthine (R08587, EC 3.2.2.26). Catalysed by futalosine hydrolase: PO771_08370.
Step 5: Dehypoxanthine futalosine <=> Cyclic dehypoxanthine futalosine. Dehypoxanthine futalosine + S-Adenosyl-L-methionine <=> Cyclic dehypoxanthine futalosine + 5'-Deoxyadenosine + L-Methionine (R08588, EC 1.21.98.1). Catalysed by cyclic dehypoxanthinyl futalosine synthase: mqnC (PO771_15435).
Step 6: Cyclic dehypoxanthine futalosine <=> 1,4-Dihydroxy-6-naphthoate. Cyclic dehypoxanthine futalosine <=> 1,4-Dihydroxy-6-naphthoate + Glycerone (R08589, EC 4.1.99.29). Catalysed by 5,8-dihydroxy-2-naphthoate synthase: PO771_08365.

## Ornithine-ammonia cycle (module M00978, partly present)
Step 1: Ammonia <=> L-Glutamine. ATP + L-Glutamate + Ammonia <=> ADP + Orthophosphate + L-Glutamine (R00253, EC 6.3.1.2). Catalysed by glutamine synthetase: PO771_07540.
Step 2: L-Glutamine <=> Carbamoyl phosphate. 2 ATP + L-Glutamine + HCO3- + H2O <=> 2 ADP + Orthophosphate + L-Glutamate + Carbamoyl phosphate (R00575, EC 6.3.5.5). Catalysed by carbamoyl-phosphate synthase large subunit: carB (PO771_01715), carB (PO771_06370).
Step 3: Carbamoyl phosphate <=> L-Citrulline. Carbamoyl phosphate + L-Ornithine <=> Orthophosphate + L-Citrulline (R01398, EC 2.1.3.3). Catalysed by ornithine carbamoyltransferase: argF (PO771_01720).
Step 4: L-Citrulline <=> N-(L-Arginino)succinate. Reaction R01954.
Step 5: N-(L-Arginino)succinate <=> L-Arginine. N-(L-Arginino)succinate <=> Fumarate + L-Arginine (R01086, EC 4.3.2.1). Catalysed by argininosuccinate lyase: argH (PO771_01740).
Step 6: L-Arginine <=> CO2 + Ammonia. Reaction R13308.

## Phenylalanine biosynthesis, chorismate => phenylpyruvate => phenylalanine (module M00024, partly present)
Step 1: Chorismate <=> Prephenate (R01715, EC 5.4.99.5). Catalysed by chorismate mutase: aroH (PO771_12590); 3-deoxy-7-phosphoheptulonate synthase / chorismate mutase: PO771_14520.
Step 2: Prephenate <=> Phenylpyruvate. Prephenate <=> Phenylpyruvate + H2O + CO2 (R01373, EC 4.2.1.51). Catalysed by prephenate dehydratase: pheA (PO771_04040).
Step 3: Phenylpyruvate <=> L-Phenylalanine. L-Phenylalanine + 2-Oxoglutarate <=> Phenylpyruvate + L-Glutamate (R00694, EC 2.6.1.9). Catalysed by histidinol-phosphate aminotransferase: hisC.

## Pyrimidine ribonucleotide biosynthesis, UMP => UDP/UTP,CDP/CTP (module M00052, partly present)
Step 1: UMP <=> UDP. ATP + UMP <=> ADP + UDP (R00158, EC 2.7.4.22). Catalysed by uridylate kinase: pyrH (PO771_06945).
Step 2: UDP <=> UTP. ATP + UDP <=> ADP + UTP (R00156, EC 2.7.4.6). Catalysed by nucleoside-diphosphate kinase: ndk.
Step 3: UTP <=> CTP. Reaction R00571 or R00573.
